AGORA2 Enterococcus faecium UAA721: Drug metabolism
Organism: Enterococcus faecium UAA721
4 reactions and 2 genes.

1. Chloramphenicol Microbiota nitroreduction
   Chloramphenicol + H+ + NADPH <-> H2O + NADP+ + Nitrosochloramphenicol  (cytosol)
   Genes: 1157459.3.2556.peg

2. Clonazepam Microbiota nitroreduction
   Clonazepam + 3 H+ + 3 NADPH <-> 7-Aminoclonazepam + 2 H2O + 3 NADP+  (cytosol)
   Genes: 1157459.3.2556.peg

3. Cytidine Deaminase (Gemcitabine)
   Gemcitabine + H2O + H+ -> 2,2-Difluorodeoxyuridine + Ammonium  (cytosol)
   Genes: 1157459.3.50.peg

4. Nitrazepam Microbiota nitroreduction
   3 H+ + 3 NADPH + Nitrazepam, Benzalin, Neozepam <-> 7-Amino Nitrozepam + 2 H2O + 3 NADP+  (cytosol)
   Genes: 1157459.3.2556.peg